One subsystem of CHCC10675 (Chrats-Melkonian/mi_cheese), a genome-scale metabolic model of an organism or community that the file does not name: 4 reactions and 5 genes.
The model file names no subsystems; reactions are grouped by the subsystem or pathway that their identifiers have in BiGG, VMH, KEGG or MetaCyc, so a group may be only a fragment of its pathway.

- FMN + H+ + NADPH → NADP+ + Flavin mononucleotide reduced in the cytosol. FMN reductase  NADPH dependent, encoded by CHCC10675_ID_27_39.
- 2 H+ [cytosol] + 0.5 O2 [cytosol] + Menaquinol 7 [cytosol] → H2O [cytosol] + 2 H+ [extracellular space] + Menaquinone 7 [cytosol]. Menaquinol oxidase  71 protons, encoded by CHCC10675_ID_31_18 and CHCC10675_ID_31_19.
- H+ + NADH + Menaquinone 7 → NAD+ + Menaquinol 7 in the cytosol. NADH dehydrogenase  Menaquinone 7  no proton, encoded by CHCC10675_ID_40_24.
- 2 H+ [cytosol] + Nitrate [cytosol] + Menaquinol 7 [cytosol] → H2O [cytosol] + Nitrite [cytosol] + 2 H+ [extracellular space] + Menaquinone 7 [cytosol]. Nitrate reductase, encoded by CHCC10675_ID_38_17.

Subsystem: Membrane bioenergetics